Pseudomonas_E_iridis_S13_bc10_testmultiplegenomes (TheMEMOLab/SalmonMicrobialGenomeAtlas_SMGA): Synthesis and degradation of ketone bodies
Organism: an organism or community that the file does not name
3 reactions and 4 genes.
The model file names no subsystems; reactions are grouped by the subsystem or pathway that their identifiers have in BiGG, VMH, KEGG or MetaCyc, so a group may be only a fragment of its pathway.

- Hydroxymethylglutaryl CoA ⇌ Acetyl-CoA + Acetoacetate in the cytosol. S 3 hydroxy 3 methylglutaryl CoA acetoacetate lyase acetyl CoA forming (EC 4.1.3.4), encoded by Pseudomonas_E_iridis_S13_bc10__testmultiplegenomes.RAST.CDS.833.
- Succinyl-CoA + Acetoacetate ⇌ Acetoacetyl-CoA + Succinate in the cytosol. succinyl CoA acetoacetate CoA transferase (EC 2.8.3.5), encoded by Pseudomonas_E_iridis_S13_bc10__testmultiplegenomes.RAST.CDS.2181 or Pseudomonas_E_iridis_S13_bc10__testmultiplegenomes.RAST.CDS.2180.
- NAD+ + (R)-3-Hydroxybutanoate ⇌ H+ + NADH + Acetoacetate in the cytosol. 3 Hydroxybutanoate NAD plus oxidoreductase (EC 1.1.1.30), encoded by Pseudomonas_E_iridis_S13_bc10__testmultiplegenomes.RAST.CDS.1278.

Genes: Pseudomonas_E_iridis_S13_bc10__testmultiplegenomes.RAST.CDS.2181, Pseudomonas_E_iridis_S13_bc10__testmultiplegenomes.RAST.CDS.2180, Pseudomonas_E_iridis_S13_bc10__testmultiplegenomes.RAST.CDS.833, Pseudomonas_E_iridis_S13_bc10__testmultiplegenomes.RAST.CDS.1278